Cardiolipin Biosynthesis CL(i-13:0/18:2(9Z,11Z)/i-22:0/a-17:0) (SMP0055229, PW056137)

Organism: Homo sapiens
Category: Metabolite Pathway / Disease

Summary:
Cardiolipin (CL) is an important component of the inner mitochondrial membrane where it constitutes about 20% of the total lipid composition. It is essential for the optimal function of numerous enzymes that are involved in mitochondrial energy metabolism. (Wikipedia) Cardiolipin biosynthesis occurs mainly in the mitochondria, but there also exists an alternative synthesis route for CDP-diacylglycerol that takes place in the endoplasmic reticulum. This second route may supplement this pathway. All membrane-localized enzymes are coloured dark green in the image. First, dihydroxyacetone phosphate (or glycerone phosphate) from glycolysis is used by the cytosolic enzyme glycerol-3-phosphate dehydrogenase [NAD(+)] to synthesize sn-glycerol 3-phosphate. Second, the mitochondrial outer membrane enzyme glycerol-3-phosphate acyltransferase esterifies an acyl-group to the sn-1 position of sn-glycerol 3-phosphate to form 1-acyl-sn-glycerol 3-phosphate (lysophosphatidic acid or LPA). Third, the enzyme 1-acyl-sn-glycerol-3-phosphate acyltransferase converts LPA into phosphatidic acid (PA or 1,2-diacyl-sn-glycerol 3-phosphate) by esterifying an acyl-group to the sn-2 position of the glycerol backbone. PA is then transferred to the inner mitochondrial membrane to continue cardiolipin synthesis. Fourth, magnesium-dependent phosphatidate cytidylyltransferase catalyzes the conversion of PA into CDP-diacylglycerol. Fifth, CDP-diacylglycerol--glycerol-3-phosphate 3-phosphatidyltransferase synthesizes phosphatidylglycerophosphate (PGP). Sixth, phosphatidylglycerophosphatase and protein-tyrosine phosphatase dephosphorylates PGP to form phosphatidylglycerol (PG). Last, cardiolipin synthase catalyzes the synthesis of cardiolipin by transferring a phosphatidyl group from a second CDP-diacylglycerol to PG. It requires a divalent metal cation cofactor. Newly synthesized cardiolipins undergo remodeling, a process carried out by the enzyme tafazzin. A mutated tafazzin gene disrupts this post-synthetic remodeling and causes Barth syndrome (BTHS), an X-linked human disease (PMID: 16973164). BTHS patients seem to lack acyl specificity and consequently, many potential cardiolipin species can exist (PMID: 16226238).

Proteins:
Phosphatidate cytidylyltransferase 2 (CDS2, O95674); Cardiolipin synthase (CRLS1, Q9UJA2); CDP-diacylglycerol--glycerol-3-phosphate 3-phosphatidyltransferase, mitochondrial (PGS1, Q32NB8); Glycerol-3-phosphate acyltransferase 1, mitochondrial (GPAM, Q9HCL2); Glycerol-3-phosphate dehydrogenase [NAD(+)], cytoplasmic (GPD1, P21695); Phosphatidylglycerophosphatase and protein-tyrosine phosphatase 1 (PTPMT1, Q8WUK0); 1-acyl-sn-glycerol-3-phosphate acyltransferase epsilon (AGPAT5, Q9NUQ2)

Metabolites:
(9Z,11Z)-Octadecadienoyl-CoA; CDP-DG(i-13:0/18:2(9Z,11Z)); CDP-DG(i-22:0/a-17:0); CL(i-13:0/18:2(9Z,11Z)/i-22:0/a-17:0); Coenzyme A; Cytidine monophosphate; Cytidine triphosphate; Dihydroxyacetone phosphate; Glycerol 3-phosphate; Hydrogen Ion; Isotridecanoyl-CoA; LPA(i-13:0/0:0); NAD; NADH; PA(i-13:0/18:2(9Z,11Z)); PG(i-13:0/18:2(9Z,11Z)); PGP(i-13:0/18:2(9Z,11Z)); Phosphate; Pyrophosphate; Water

Reactions and transport:
1. NADH + Dihydroxyacetone phosphate + Hydrogen Ion => NAD + Glycerol 3-phosphate; catalyst: Glycerol-3-phosphate dehydrogenase [NAD(+)], cytoplasmic (GPD1)
2. Isotridecanoyl-CoA + Glycerol 3-phosphate => Coenzyme A + LPA(i-13:0/0:0); catalyst: Glycerol-3-phosphate acyltransferase 1, mitochondrial (GPAM)
3. LPA(i-13:0/0:0) + (9Z,11Z)-Octadecadienoyl-CoA => PA(i-13:0/18:2(9Z,11Z)) + Coenzyme A; catalyst: 1-acyl-sn-glycerol-3-phosphate acyltransferase epsilon (AGPAT5)
4. PA(i-13:0/18:2(9Z,11Z)) + Cytidine triphosphate => CDP-DG(i-13:0/18:2(9Z,11Z)) + Pyrophosphate; catalyst: Phosphatidate cytidylyltransferase 2 (CDS2); EC 2.7.7.41
5. CDP-DG(i-13:0/18:2(9Z,11Z)) + Glycerol 3-phosphate => Cytidine monophosphate + PGP(i-13:0/18:2(9Z,11Z)); catalyst: CDP-diacylglycerol--glycerol-3-phosphate 3-phosphatidyltransferase, mitochondrial (PGS1); EC 2.7.8.5
6. Water + PGP(i-13:0/18:2(9Z,11Z)) => PG(i-13:0/18:2(9Z,11Z)) + Phosphate; catalyst: Phosphatidylglycerophosphatase and protein-tyrosine phosphatase 1 (PTPMT1)
7. PG(i-13:0/18:2(9Z,11Z)) + CDP-DG(i-22:0/a-17:0) => Cytidine monophosphate + CL(i-13:0/18:2(9Z,11Z)/i-22:0/a-17:0); catalyst: Cardiolipin synthase (CRLS1)

Linked pathways:
Glycolysis via Dihydroxyacetone phosphate

References:
PMID 16678169, PMID 21173190, PMID 22409430, PMID 18238778, PMID 16460752, PMID 24549054, PMID 7772607, PMID 14702039, PMID 17974005